1080 (emmaatlls/git_repository_emma): Fatty Acid Metabolism
Organism: an organism or community that the file does not name
20 reactions and 1 gene.
The model file names no subsystems; reactions are grouped by the subsystem or pathway that their identifiers have in BiGG, VMH, KEGG or MetaCyc, so a group may be only a fragment of its pathway.

- Flavin adenine dinucleotide oxidized + Tetradecenoyl-CoA (n-C14:1CoA) ⇌ Flavin adenine dinucleotide reduced + Trans cis tetradeca 2 7 dienoyl CoA in the cytosol. Acyl CoA dehydrogenase  cis tetradec 7 enoyl CoA, no gene assigned.
- S 3 hydroxy 7Z tetradecenyl CoA ⇌ H2O + Trans cis tetradeca 2 7 dienoyl CoA in the cytosol. 3 hydroxyacyl CoA dehydratase  3 hydroxy  7Z  tetradecenyl CoA, no gene assigned.
- H2O + Hep 2 enoyl CoA ⇌ 3 Hydroxyheptanoyl CoA in the cytosol. 3 hydroxyacyl CoA dehydratase  3 hydroxyheptanoyl CoA, no gene assigned.
- 3 Hydroxyheptanoyl CoA + Nicotinamide adenine dinucleotide → 3 oxoheptanoyl CoA + H+ + Nicotinamide adenine dinucleotide - reduced in the cytosol. 3 hydroxyacyl CoA dehydrogenase   3 oxoheptaryl CoA, encoded by NOCFIE_04648.
- H2O + Nona 2 enoyl CoA ⇌ 3 Hydroxynonanoyl CoA in the cytosol. 3 hydroxyacyl CoA dehydratase  3 hydroxynonanoyl CoA, no gene assigned.
- 3 Hydroxynonanoyl CoA + Nicotinamide adenine dinucleotide → 3 Oxononanoyl CoA + H+ + Nicotinamide adenine dinucleotide - reduced in the cytosol. 3 hydroxyacyl CoA dehydrogenase  3 oxononaryl CoA, encoded by NOCFIE_04648.
- 6 acetylthiohex 2 enoyl CoA + H2O ⇌ 3 Hydroxy 6 acetylthiohexanoyl CoA in the cytosol. 3 hydroxyacyl CoA dehydratase  3 hydroxy 6 acetylthiohexanoyl CoA, no gene assigned.
- 3 Hydroxy 6 acetylthiohexanoyl CoA + Nicotinamide adenine dinucleotide → 3 Oxo 6 acetylthiohexanoyl CoA + H+ + Nicotinamide adenine dinucleotide - reduced in the cytosol. 3 hydroxyacyl CoA dehydrogenase  3 oxo 6acetylthiohexanoyl CoA, encoded by NOCFIE_04648.
- S 3 hydroxy 5Z dodedecenyl CoA ⇌ Trans cis dodedeca 2 5 dienoyl CoA + H2O in the cytosol. 3 hydroxyacyl CoA dehydratase  3 hydroxy  5Z  dodedecenyl CoA, no gene assigned.
- Cis dodedec 5 enoyl CoA + Flavin adenine dinucleotide oxidized + H+ ⇌ Trans cis dodedeca 2 5 dienoyl CoA + Flavin adenine dinucleotide reduced in the cytosol. Acyl CoA dehydrogenase  cis dodedec 5 enoyl CoA  C121d5, no gene assigned.
- 3-hydroxy-(5Z)-dodecenoyl-CoA ⇌ H2O + Trans cis tetradeca 2 5 dienoyl CoA in the cytosol. 3 hydroxyacyl CoA dehydratase  3 hydroxy  5Z  tetradecenyl CoA, no gene assigned.
- S 3 hydroxy 5Z 8Z tetradecedienyl CoA ⇌ H2O + Trans cis cis tetradec 2 5 8 trienoyl CoA in the cytosol. 3 hydroxyacyl CoA dehydratase  3 hydroxy  5Z 8Z  tetradec dienyl CoA, no gene assigned.
- S 3 hydroxy 6Z dodedecenyl CoA ⇌ Trans cis dodedec 2 6 dienoyl CoA + H2O in the cytosol. 3 hydroxyacyl CoA dehydratase  3 hydroxy  6Z  dodedecenyl CoA, no gene assigned.
- ATP + Coenzyme A + Pentanoate → AMP + Diphosphate + Pentanoyl-CoA in the cytosol. Fatty acid  CoA ligase  pentanoate, no gene assigned.
- S 3 hydroxy 7Z tetradecenyl CoA + Nicotinamide adenine dinucleotide → 3 oxo 7Z tetradecenyl CoA + H+ + Nicotinamide adenine dinucleotide - reduced in the cytosol. 3 hydroxyacyl CoA dehydrogenase  3 oxo  7Z  tetradecenyl CoA, encoded by NOCFIE_04648.
- 3 oxo 7Z tetradecenyl CoA + Coenzyme A → Acetyl-CoA + Cis dodedec 5 enoyl CoA in the cytosol. Acetyl CoA C acyltransferase  cis dodedec 5 enoyl CoA  C121d5, no gene assigned.
- S 3 hydroxy 5Z dodedecenyl CoA + Nicotinamide adenine dinucleotide → 3 oxo 5Z dodedecenyl CoA + H+ + Nicotinamide adenine dinucleotide - reduced in the cytosol. 3 hydroxyacyl CoA dehydrogenase  3 oxo  5Z  dodedecenyl CoA, encoded by NOCFIE_04648.
- 3-hydroxy-(5Z)-dodecenoyl-CoA + Nicotinamide adenine dinucleotide → 3 oxo 5Z tetradecenyl CoA + H+ + Nicotinamide adenine dinucleotide - reduced in the cytosol. 3 hydroxyacyl CoA dehydrogenase  3 oxo  5Z  tetradecenyl CoA, encoded by NOCFIE_04648.
- S 3 hydroxy 5Z 8Z tetradecedienyl CoA + Nicotinamide adenine dinucleotide → 3 oxo 5Z 8Z tetradec dienyl CoA + H+ + Nicotinamide adenine dinucleotide - reduced in the cytosol. 3 hydroxyacyl CoA dehydrogenase  3 oxo  5Z 8Z  tetradec dienyl CoA, encoded by NOCFIE_04648.
- S 3 hydroxy 6Z dodedecenyl CoA + Nicotinamide adenine dinucleotide → 3 oxo 6Z dodedecenyl CoA + H+ + Nicotinamide adenine dinucleotide - reduced in the cytosol. 3 hydroxyacyl CoA dehydrogenase  3 oxo  6Z  dodedecenyl CoA, encoded by NOCFIE_04648.